One subsystem of AGORA2 Escherichia coli KTE94, a genome-scale metabolic model of Escherichia coli KTE94, version 2.01: 20 reactions and 28 genes.

- D-Erythrose 4-phosphate + H2O + Phosphoenolpyruvate -> 2-Dehydro-3-deoxy-D-arabino-heptonate 7-phosphate + phosphate in the cytosol. 3-deoxy-D-arabino-heptulosonate 7-phosphate synthetase (EC 4.1.2.15), encoded by (WGW_RS19580 or WGW_RS14935 or WGW_RS09930 or WGW_RS21825) and unknown genes. MetaNetX MNXR1486.
- 2-Dehydro-3-deoxy-D-arabino-heptonate 7-phosphate -> 3-Dehydroquinate + phosphate in the cytosol. 3-dehydroquinate synthase (EC 4.2.3.4), encoded by WGW_RS05865 or WP_000439844.1. MetaNetX MNXR1594.
- 3-Dehydroquinate -> 3-Dehydroshikimate + H2O in the cytosol. 3-dehydroquinate dehydratase, irreversible (EC 4.2.1.10), encoded by WGW_RS14995. MetaNetX MNXR55233.
- 3-Dehydroshikimate + H+ + NADPH <-> NADP+ + Shikimate in the cytosol. shikimate dehydrogenase (EC 1.1.1.25), encoded by WGW_RS06380 or WGW_RS15000 or WP_001683342.1 or WP_000383457.1. MetaNetX MNXR55917.
- NAD+ + Shikimate <-> 3-Dehydroshikimate + H+ + NADH in the cytosol. shikimate:NAD+ 3-oxidoreductase, encoded by WP_000383457.1.
- ATP + Shikimate -> ADP + H+ + Shikimate 5-phosphate in the cytosol. shikimate kinase (EC 2.7.1.71), encoded by 1169368.3.3776_1.peg. MetaNetX MNXR4842.
- Phosphoenolpyruvate + Shikimate 5-phosphate <-> 5-O-(1-Carboxyvinyl)-3-phosphoshikimate + phosphate in the cytosol. 3-phosphoshikimate 1-carboxyvinyltransferase (EC 2.5.1.19), encoded by 1169368.3.1077_6.peg. MetaNetX MNXR4464.
- 5-O-(1-Carboxyvinyl)-3-phosphoshikimate -> chorismate + phosphate in the cytosol. chorismate synthase (EC 4.2.3.5), encoded by 1169368.3.2578.peg. MetaNetX MNXR1160.
- chorismate -> Prephenate in the cytosol. chorismate mutase (EC 5.4.99.5), encoded by 1169368.3.2918_10_13.peg or 1169368.3.2919_10_23.peg or 1169368.3.609_10.peg. MetaNetX MNXR1159.
- L-Arogenate + 2-Oxoglutarate <-> L-glutamate + Prephenate in the cytosol. L-arogenate aminotransferase, encoded by WGW_RS07435 or WP_001297164.1.
- 2-Oxoglutarate + L-phenylalanine <-> L-glutamate + keto-phenylpyruvate in the cytosol. Phenylalanine Transaminase (EC 2.6.1.1, 2.6.1.42, 2.6.1.5, 2.6.1.57, 2.6.1.58, 2.6.1.9), encoded by 1169368.3.1098_21.peg or 1169368.3.1195_21.peg or 1169368.3.2217_20.peg or 1169368.3.2978_21.peg or 1169368.3.4509_16.peg or 1169368.3.51_21.peg. Rhea 25155; KEGG R00694; MetaNetX MNXR102631.
- O2 + keto-phenylpyruvate -> 2-Hydroxyphenylacetate + CO2 in the cytosol. Phenylpyruvate:Oxygen Oxidoreductase (Hydroxylating, Decarboxylating) (EC 1.13.11.27), encoded by WGW_RS01495 or WGW_RS01495. Rhea 31110; KEGG R01372; MetaNetX MNXR103126.
- L-Arogenate + Oxaloacetate <-> L-aspartate + Prephenate in the cytosol. L-arogenate:2-oxoglutarate aminotransferase (EC 2.6.1.57), encoded by 1169368.3.1098_21.peg or 1169368.3.1195_21.peg or 1169368.3.2217_20.peg or 1169368.3.2978_21.peg or 1169368.3.4509_16.peg or 1169368.3.51_21.peg. MetaNetX MNXR8691.
- H+ + Prephenate -> CO2 + H2O + keto-phenylpyruvate in the cytosol. prephenate dehydratase (EC 4.2.1.51), encoded by 1169368.3.2918_10_13.peg. MetaNetX MNXR4404.
- NADP+ + Quinate <-> 3-Dehydroquinate + H+ + NADPH in the cytosol. L-quinate:NADP+ 3-oxidoreductase, encoded by WP_000383457.1.
- NAD+ + Quinate <-> 3-Dehydroquinate + H+ + NADH in the cytosol. Quinate:NAD+ 5-oxidoreductase, encoded by WP_000383457.1.
- ATP + CoA + phenylacetate -> AMP + phenylacetyl-CoA(4-) + Diphosphate in the cytosol. Phenylacetate Coenzyme A Ligase (EC 6.2.1.30), no gene assigned. Rhea 20959; KEGG R02539; MetaNetX MNXR102315.
- H2O + O2 + phenylacetyl-CoA(4-) -> cis-dihydrodiol derivative of phenylacetyl-CoA in the cytosol. predicted multicomponent oxygenase/reductase subunit for phenylacetic acid degradation (EC 1.14.13.149), no gene assigned.
- CoA + cis-dihydrodiol derivative of phenylacetyl-CoA + H2O -> Acetyl-CoA + 3-hydroxyadipyl-CoA in the cytosol. Beta-ketoadipyl-CoA thiolase (EC 2.3.1.16), no gene assigned.
- H+ + L-phenylalanine -> CO2 + 2-phenylethanamine in the cytosol. L-Phenylalanine Carboxy-Lyase (EC 4.1.1.28, 4.1.1.53), encoded by WP_001005586.1 or WGW_RS02875. Rhea 19720; KEGG R00699; MetaNetX MNXR102650.

Subsystem: Phenylalanine metabolism